Glycine, serine and threonine metabolism in an organism or community that the file does not name (part 2 of 6)
Subsystem of irreversible_cochliobolus_maize_leaf_community (niazchebuet/mazie_CH), a genome-scale metabolic model of an organism or community that the file does not name. It holds 147 reactions and 158 genes.
The model file names no subsystems; reactions are grouped by the subsystem or pathway that their identifiers have in BiGG, VMH, KEGG or MetaCyc, so a group may be only a fragment of its pathway.

reaction | equation | compartment | EC | gene rule | PMID
L-threonine ammonia-lyase (2-oxobutanoate-forming) | L-Threonine => Ammonia + 2-Oxobutanoate | cytosol | - | GRMZM2G155323 | -
L-threonine acetaldehyde-lyase (glycine-forming) (fwd) | L-Threonine => Gly + Acetald | cytosol | - | GRMZM2G043887 or GRMZM2G004824 or GRMZM2G043887 or GRMZM2G082079 or GRMZM2G043887 or GRMZM2G701288 or GRMZM2G043887 or GRMZM2G013761 or GRMZM2G043887 or GRMZM2G057519 or GRMZM2G043887 or GRMZM2G067974 or GRMZM2G043887 or GRMZM2G147256 or GRMZM2G043887 or GRMZM2G147268 or GRMZM2G043887 or GRMZM2G107469 or GRMZM2G043887 or GRMZM5G871471 or GRMZM2G004824 or GRMZM2G082079 or GRMZM2G004824 or GRMZM2G701288 or GRMZM2G004824 or GRMZM2G013761 or GRMZM2G004824 or GRMZM2G057519 or GRMZM2G004824 or GRMZM2G067974 or GRMZM2G004824 or GRMZM2G147256 or GRMZM2G004824 or GRMZM2G147268 or GRMZM2G004824 or GRMZM2G107469 or GRMZM2G004824 or GRMZM5G871471 or GRMZM2G082079 or GRMZM2G701288 or GRMZM2G082079 or GRMZM2G013761 or GRMZM2G082079 or GRMZM2G057519 or GRMZM2G082079 or GRMZM2G067974 or GRMZM2G082079 or GRMZM2G147256 or GRMZM2G082079 or GRMZM2G147268 or GRMZM2G082079 or GRMZM2G107469 or GRMZM2G082079 or GRMZM5G871471 or GRMZM2G701288 or GRMZM2G013761 or GRMZM2G701288 or GRMZM2G057519 or GRMZM2G701288 or GRMZM2G067974 or GRMZM2G701288 or GRMZM2G147256 or GRMZM2G701288 or GRMZM2G147268 or GRMZM2G701288 or GRMZM2G107469 or GRMZM2G701288 or GRMZM5G871471 or GRMZM2G013761 or GRMZM2G057519 or GRMZM2G013761 or GRMZM2G067974 or GRMZM2G013761 or GRMZM2G147256 or GRMZM2G013761 or GRMZM2G147268 or GRMZM2G013761 or GRMZM2G107469 or GRMZM2G013761 or GRMZM5G871471 or GRMZM2G057519 or GRMZM2G067974 or GRMZM2G057519 or GRMZM2G147256 or GRMZM2G057519 or GRMZM2G147268 or GRMZM2G057519 or GRMZM2G107469 or GRMZM2G057519 or GRMZM5G871471 or GRMZM2G067974 or GRMZM2G147256 or GRMZM2G067974 or GRMZM2G147268 or GRMZM2G067974 or GRMZM2G107469 or GRMZM2G067974 or GRMZM5G871471 or GRMZM2G147256 or GRMZM2G147268 or GRMZM2G147256 or GRMZM2G107469 or GRMZM2G147256 or GRMZM5G871471 or GRMZM2G147268 or GRMZM2G107469 or GRMZM2G147268 or GRMZM5G871471 or GRMZM2G107469 or GRMZM5G871471 | -
succinyl-CoA glycine C-succinyltransferase (decarboxylating) (fwd) | Suc-CoA + Gly => 5-Amino-Levulinate + CO2 + CoA | cytosol | - | GRMZM2G142030 | -
succinyl-CoA glycine C-succinyltransferase (decarboxylating) (rev) | 5-Amino-Levulinate + CO2 + CoA => Suc-CoA + Gly | cytosol | - | GRMZM2G142030 | -
L-Allothreonine acetaldehyde-lyase (rev) | Gly + Acetald => L-Allo-Threonine | cytosol | - | GRMZM2G004824 or GRMZM2G147268 or GRMZM2G147256 or GRMZM2G458161 or GRMZM2G701288 or GRMZM2G043887 or GRMZM2G082079 or GRMZM2G013761 or GRMZM2G057519 or GRMZM2G067974 or GRMZM2G107469 or GRMZM5G871471 | -
L-Allothreonine acetaldehyde-lyase (fwd) | L-Allo-Threonine => Gly + Acetald | cytosol | - | GRMZM2G004824 or GRMZM2G147268 or GRMZM2G147256 or GRMZM2G458161 or GRMZM2G701288 or GRMZM2G043887 or GRMZM2G082079 or GRMZM2G013761 or GRMZM2G057519 or GRMZM2G067974 or GRMZM2G107469 or GRMZM5G871471 | -
S-Adenosyl-L-methionine glycine N-methyltransferase | Gly + S-Adenosyl-L-Methionine => Sarcosine + Adenosyl-Homo-Cys | d | - | - | -
sarcosine oxygen oxidoreductase (demethylating) | H2O + Oxygen + Sarcosine => Gly + Hydrogen Peroxide + Formaldehyde | d | - | GRMZM2G052266 or GRMZM2G160747 | -
Acetyl-CoA glycine C-acetyltransferase (fwd) | Gly + Acetyl-CoA => L-2-Amino-3-Oxobutanoic Acid + CoA | d | - | GRMZM2G152888 | -
Acetyl-CoA glycine C-acetyltransferase (rev) | L-2-Amino-3-Oxobutanoic Acid + CoA => Gly + Acetyl-CoA | d | - | GRMZM2G152888 | -
L-threonine acetaldehyde-lyase (glycine-forming) (rev) | Gly + Acetald => L-Threonine | d | - | GRMZM2G043887 or GRMZM2G004824 or GRMZM2G043887 or GRMZM2G082079 or GRMZM2G043887 or GRMZM2G701288 or GRMZM2G043887 or GRMZM2G013761 or GRMZM2G043887 or GRMZM2G057519 or GRMZM2G043887 or GRMZM2G067974 or GRMZM2G043887 or GRMZM2G147256 or GRMZM2G043887 or GRMZM2G147268 or GRMZM2G043887 or GRMZM2G107469 or GRMZM2G043887 or GRMZM5G871471 or GRMZM2G004824 or GRMZM2G082079 or GRMZM2G004824 or GRMZM2G701288 or GRMZM2G004824 or GRMZM2G013761 or GRMZM2G004824 or GRMZM2G057519 or GRMZM2G004824 or GRMZM2G067974 or GRMZM2G004824 or GRMZM2G147256 or GRMZM2G004824 or GRMZM2G147268 or GRMZM2G004824 or GRMZM2G107469 or GRMZM2G004824 or GRMZM5G871471 or GRMZM2G082079 or GRMZM2G701288 or GRMZM2G082079 or GRMZM2G013761 or GRMZM2G082079 or GRMZM2G057519 or GRMZM2G082079 or GRMZM2G067974 or GRMZM2G082079 or GRMZM2G147256 or GRMZM2G082079 or GRMZM2G147268 or GRMZM2G082079 or GRMZM2G107469 or GRMZM2G082079 or GRMZM5G871471 or GRMZM2G701288 or GRMZM2G013761 or GRMZM2G701288 or GRMZM2G057519 or GRMZM2G701288 or GRMZM2G067974 or GRMZM2G701288 or GRMZM2G147256 or GRMZM2G701288 or GRMZM2G147268 or GRMZM2G701288 or GRMZM2G107469 or GRMZM2G701288 or GRMZM5G871471 or GRMZM2G013761 or GRMZM2G057519 or GRMZM2G013761 or GRMZM2G067974 or GRMZM2G013761 or GRMZM2G147256 or GRMZM2G013761 or GRMZM2G147268 or GRMZM2G013761 or GRMZM2G107469 or GRMZM2G013761 or GRMZM5G871471 or GRMZM2G057519 or GRMZM2G067974 or GRMZM2G057519 or GRMZM2G147256 or GRMZM2G057519 or GRMZM2G147268 or GRMZM2G057519 or GRMZM2G107469 or GRMZM2G057519 or GRMZM5G871471 or GRMZM2G067974 or GRMZM2G147256 or GRMZM2G067974 or GRMZM2G147268 or GRMZM2G067974 or GRMZM2G107469 or GRMZM2G067974 or GRMZM5G871471 or GRMZM2G147256 or GRMZM2G147268 or GRMZM2G147256 or GRMZM2G107469 or GRMZM2G147256 or GRMZM5G871471 or GRMZM2G147268 or GRMZM2G107469 or GRMZM2G147268 or GRMZM5G871471 or GRMZM2G107469 or GRMZM5G871471 | -
L-threonine ammonia-lyase (2-oxobutanoate-forming) | L-Threonine => Ammonia + 2-Oxobutanoate | d | - | GRMZM2G155323 | -
L-threonine acetaldehyde-lyase (glycine-forming) (fwd) | L-Threonine => Gly + Acetald | d | - | GRMZM2G043887 or GRMZM2G004824 or GRMZM2G043887 or GRMZM2G082079 or GRMZM2G043887 or GRMZM2G701288 or GRMZM2G043887 or GRMZM2G013761 or GRMZM2G043887 or GRMZM2G057519 or GRMZM2G043887 or GRMZM2G067974 or GRMZM2G043887 or GRMZM2G147256 or GRMZM2G043887 or GRMZM2G147268 or GRMZM2G043887 or GRMZM2G107469 or GRMZM2G043887 or GRMZM5G871471 or GRMZM2G004824 or GRMZM2G082079 or GRMZM2G004824 or GRMZM2G701288 or GRMZM2G004824 or GRMZM2G013761 or GRMZM2G004824 or GRMZM2G057519 or GRMZM2G004824 or GRMZM2G067974 or GRMZM2G004824 or GRMZM2G147256 or GRMZM2G004824 or GRMZM2G147268 or GRMZM2G004824 or GRMZM2G107469 or GRMZM2G004824 or GRMZM5G871471 or GRMZM2G082079 or GRMZM2G701288 or GRMZM2G082079 or GRMZM2G013761 or GRMZM2G082079 or GRMZM2G057519 or GRMZM2G082079 or GRMZM2G067974 or GRMZM2G082079 or GRMZM2G147256 or GRMZM2G082079 or GRMZM2G147268 or GRMZM2G082079 or GRMZM2G107469 or GRMZM2G082079 or GRMZM5G871471 or GRMZM2G701288 or GRMZM2G013761 or GRMZM2G701288 or GRMZM2G057519 or GRMZM2G701288 or GRMZM2G067974 or GRMZM2G701288 or GRMZM2G147256 or GRMZM2G701288 or GRMZM2G147268 or GRMZM2G701288 or GRMZM2G107469 or GRMZM2G701288 or GRMZM5G871471 or GRMZM2G013761 or GRMZM2G057519 or GRMZM2G013761 or GRMZM2G067974 or GRMZM2G013761 or GRMZM2G147256 or GRMZM2G013761 or GRMZM2G147268 or GRMZM2G013761 or GRMZM2G107469 or GRMZM2G013761 or GRMZM5G871471 or GRMZM2G057519 or GRMZM2G067974 or GRMZM2G057519 or GRMZM2G147256 or GRMZM2G057519 or GRMZM2G147268 or GRMZM2G057519 or GRMZM2G107469 or GRMZM2G057519 or GRMZM5G871471 or GRMZM2G067974 or GRMZM2G147256 or GRMZM2G067974 or GRMZM2G147268 or GRMZM2G067974 or GRMZM2G107469 or GRMZM2G067974 or GRMZM5G871471 or GRMZM2G147256 or GRMZM2G147268 or GRMZM2G147256 or GRMZM2G107469 or GRMZM2G147256 or GRMZM5G871471 or GRMZM2G147268 or GRMZM2G107469 or GRMZM2G147268 or GRMZM5G871471 or GRMZM2G107469 or GRMZM5G871471 | -
L-Allothreonine acetaldehyde-lyase (rev) | Gly + Acetald => L-Allo-Threonine | d | - | GRMZM2G004824 or GRMZM2G147268 or GRMZM2G147256 or GRMZM2G458161 or GRMZM2G701288 or GRMZM2G043887 or GRMZM2G082079 or GRMZM2G013761 or GRMZM2G057519 or GRMZM2G067974 or GRMZM2G107469 or GRMZM5G871471 | -
L-Allothreonine acetaldehyde-lyase (fwd) | L-Allo-Threonine => Gly + Acetald | d | - | GRMZM2G004824 or GRMZM2G147268 or GRMZM2G147256 or GRMZM2G458161 or GRMZM2G701288 or GRMZM2G043887 or GRMZM2G082079 or GRMZM2G013761 or GRMZM2G057519 or GRMZM2G067974 or GRMZM2G107469 or GRMZM5G871471 | -
L-Serine glyoxylate aminotransferase | L-Serine + Glyox => Gly + Hydroxypyruvate | compartment x | - | GRMZM2G137868 or GRMZM2G050481 or GRMZM2G119511 or GRMZM2G359559 | -
Acetyl-CoA glycine C-acetyltransferase (fwd) | Gly + Acetyl-CoA => L-2-Amino-3-Oxobutanoic Acid + CoA | compartment x | - | GRMZM2G152888 | -
Acetyl-CoA glycine C-acetyltransferase (rev) | L-2-Amino-3-Oxobutanoic Acid + CoA => Gly + Acetyl-CoA | compartment x | - | GRMZM2G152888 | -
L-Allothreonine acetaldehyde-lyase (rev) | Gly + Acetald => L-Allo-Threonine | compartment x | - | GRMZM2G004824 or GRMZM2G147268 or GRMZM2G147256 or GRMZM2G458161 or GRMZM2G701288 or GRMZM2G043887 or GRMZM2G082079 or GRMZM2G013761 or GRMZM2G057519 or GRMZM2G067974 or GRMZM2G107469 or GRMZM5G871471 | -
L-Allothreonine acetaldehyde-lyase (fwd) | L-Allo-Threonine => Gly + Acetald | compartment x | - | GRMZM2G004824 or GRMZM2G147268 or GRMZM2G147256 or GRMZM2G458161 or GRMZM2G701288 or GRMZM2G043887 or GRMZM2G082079 or GRMZM2G013761 or GRMZM2G057519 or GRMZM2G067974 or GRMZM2G107469 or GRMZM5G871471 | -
D-Glycerate NAD+ 2-oxidoreductase | H+ + Hydroxypyruvate + NADH => D-Glycerate + NAD | compartment x | - | NP_001137068 or GRMZM2G074282 | -
L-Serine pyruvate aminotransferase (rev) | Hydroxypyruvate + L-Alanine => L-Serine + Pyruvate | compartment x | - | GRMZM2G137868 or GRMZM2G050481 or GRMZM2G137868 or GRMZM2G119511 or GRMZM2G137868 or GRMZM2G359559 or GRMZM2G050481 or GRMZM2G119511 or GRMZM2G050481 or GRMZM2G359559 or GRMZM2G119511 or GRMZM2G359559 | -
L-Serine pyruvate aminotransferase (fwd) | L-Serine + Pyruvate => Hydroxypyruvate + L-Alanine | compartment x | - | GRMZM2G137868 or GRMZM2G050481 or GRMZM2G137868 or GRMZM2G119511 or GRMZM2G137868 or GRMZM2G359559 or GRMZM2G050481 or GRMZM2G119511 or GRMZM2G050481 or GRMZM2G359559 or GRMZM2G119511 or GRMZM2G359559 | -
serine racemase|L-2-Amino-3-hydroxypropionic acid racemase | L-Serine => D-Serine | mitochondrion | - | GRMZM2G159448 or GRMZM2G171556 | -
serine racemase|L-2-Amino-3-hydroxypropionic acid racemase | L-Serine => D-Serine | nucleus | - | GRMZM2G159448 or GRMZM2G171556 | -
p-Cumic alcohol NADP+ oxidoreductase | Betaine Aldehyde + H2O + NADP => Betaine + 2 H+ + NADPH | compartment p | - | GRMZM2G135470 | -
p-Cumic alcohol NADP+ oxidoreductase | Betaine Aldehyde + H2O + NADP => Betaine + 2 H+ + NADPH | q | - | GRMZM2G135470 | -
dihydrolipoylprotein NAD+ oxidoreductase | NAD + Dihydrolipoylprotein => H+ + NADH + Lipoylprotein | mitochondrion | - | AC191387.3_FG009 | -
glycine lipoylprotein oxidoreductase (decarboxylating and acceptor-aminomethylating) (fwd) | Lipoylprotein + Gly => Aminomethyldihydrolipoyl-Gcvh + CO2 | mitochondrion | - | GRMZM2G104310 | -
S-aminomethyldihydrolipoylprotein (6S)-tetrahydrofolate aminomethyltransferase (ammonia-forming) | Tetrahydrofolate + Aminomethyldihydrolipoyl-Gcvh => Dihydrolipoylprotein + Ammonia + 5,10-Methylenetetrahydrofolate | mitochondrion | - | GRMZM2G076673 | -
5,10-Methylenetetrahydrofolate glycine hydroxymethyltransferase (fwd) | 5,10-Methylenetetrahydrofolate + H2O + Gly => L-Serine + Tetrahydrofolate | mitochondrion | - | GRMZM2G039238 | -
5,10-Methylenetetrahydrofolate glycine hydroxymethyltransferase (rev) | L-Serine + Tetrahydrofolate => 5,10-Methylenetetrahydrofolate + H2O + Gly | mitochondrion | - | GRMZM2G039238 | -
Acetyl-CoA glycine C-acetyltransferase (fwd) | Acetyl-CoA + Gly => L-2-Amino-3-Oxobutanoic Acid + CoA | mitochondrion | - | GRMZM2G152888 | -
Acetyl-CoA glycine C-acetyltransferase (rev) | L-2-Amino-3-Oxobutanoic Acid + CoA => Acetyl-CoA + Gly | mitochondrion | - | GRMZM2G152888 | -
L-Allothreonine acetaldehyde-lyase (rev) | Acetald + Gly => L-Allo-Threonine | mitochondrion | - | GRMZM2G004824 or GRMZM2G147268 or GRMZM2G147256 or GRMZM2G458161 or GRMZM2G701288 or GRMZM2G043887 or GRMZM2G082079 or GRMZM2G013761 or GRMZM2G057519 or GRMZM2G067974 or GRMZM2G107469 or GRMZM5G871471 | -
L-Allothreonine acetaldehyde-lyase (fwd) | L-Allo-Threonine => Acetald + Gly | mitochondrion | - | GRMZM2G004824 or GRMZM2G147268 or GRMZM2G147256 or GRMZM2G458161 or GRMZM2G701288 or GRMZM2G043887 or GRMZM2G082079 or GRMZM2G013761 or GRMZM2G057519 or GRMZM2G067974 or GRMZM2G107469 or GRMZM5G871471 | -
glycine lipoylprotein oxidoreductase (decarboxylating and acceptor-aminomethylating) (rev) | Aminomethyldihydrolipoyl-Gcvh + CO2 => Lipoylprotein + Gly | mitochondrion | - | GRMZM2G104310 | -
dihydrolipoylprotein NAD+ oxidoreductase | NAD + Dihydrolipoylprotein => H+ + NADH + Lipoylprotein | nucleus | - | AC191387.3_FG009 | -
glycine lipoylprotein oxidoreductase (decarboxylating and acceptor-aminomethylating) (fwd) | Lipoylprotein + Gly => Aminomethyldihydrolipoyl-Gcvh + CO2 | nucleus | - | GRMZM2G104310 | -
S-aminomethyldihydrolipoylprotein (6S)-tetrahydrofolate aminomethyltransferase (ammonia-forming) | Tetrahydrofolate + Aminomethyldihydrolipoyl-Gcvh => Dihydrolipoylprotein + Ammonia + 5,10-Methylenetetrahydrofolate | nucleus | - | GRMZM2G076673 | -
5,10-Methylenetetrahydrofolate glycine hydroxymethyltransferase (fwd) | 5,10-Methylenetetrahydrofolate + H2O + Gly => L-Serine + Tetrahydrofolate | nucleus | - | GRMZM2G039238 | -
5,10-Methylenetetrahydrofolate glycine hydroxymethyltransferase (rev) | L-Serine + Tetrahydrofolate => 5,10-Methylenetetrahydrofolate + H2O + Gly | nucleus | - | GRMZM2G039238 | -
Acetyl-CoA glycine C-acetyltransferase (fwd) | Acetyl-CoA + Gly => L-2-Amino-3-Oxobutanoic Acid + CoA | nucleus | - | GRMZM2G152888 | -
Acetyl-CoA glycine C-acetyltransferase (rev) | L-2-Amino-3-Oxobutanoic Acid + CoA => Acetyl-CoA + Gly | nucleus | - | GRMZM2G152888 | -
L-Allothreonine acetaldehyde-lyase (rev) | Acetald + Gly => L-Allo-Threonine | nucleus | - | GRMZM2G004824 or GRMZM2G147268 or GRMZM2G147256 or GRMZM2G458161 or GRMZM2G701288 or GRMZM2G043887 or GRMZM2G082079 or GRMZM2G013761 or GRMZM2G057519 or GRMZM2G067974 or GRMZM2G107469 or GRMZM5G871471 | -
L-Allothreonine acetaldehyde-lyase (fwd) | L-Allo-Threonine => Acetald + Gly | nucleus | - | GRMZM2G004824 or GRMZM2G147268 or GRMZM2G147256 or GRMZM2G458161 or GRMZM2G701288 or GRMZM2G043887 or GRMZM2G082079 or GRMZM2G013761 or GRMZM2G057519 or GRMZM2G067974 or GRMZM2G107469 or GRMZM5G871471 | -
glycine lipoylprotein oxidoreductase (decarboxylating and acceptor-aminomethylating) (rev) | Aminomethyldihydrolipoyl-Gcvh + CO2 => Lipoylprotein + Gly | nucleus | - | GRMZM2G104310 | -
choline,reduced-ferredoxin oxygen oxidoreductase | 2 H+ + Oxygen + 2 Reduced Ferredoxin + Choline => 2 H2O + 2 Oxidized Ferredoxin + Betaine Aldehyde | compartment p | - | GRMZM2G156162 | -